Cardiolipin Biosynthesis CL(10:0/19:0/24:0/24:0) (SMP0178912)

Organism: Homo sapiens
Category: Metabolic

Description
Cardiolipin (CL) is an important component of the inner mitochondrial membrane where it constitutes about 20% of the total lipid composition. It is essential for the optimal function of numerous enzymes that are involved in mitochondrial energy metabolism (Wikipedia). Cardiolipin biosynthesis occurs mainly in the mitochondria, but there also exists an alternative synthesis route for CDP-diacylglycerol that takes place in the endoplasmic reticulum. This second route may supplement this pathway. All membrane-localized enzymes are coloured dark green in the image. First, dihydroxyacetone phosphate (or glycerone phosphate) from glycolysis is used by the cytosolic enzyme glycerol-3-phosphate dehydrogenase [NAD(+)] to synthesize sn-glycerol 3-phosphate. Second, the mitochondrial outer membrane enzyme glycerol-3-phosphate acyltransferase esterifies an acyl-group to the sn-1 position of sn-glycerol 3-phosphate to form 1-acyl-sn-glycerol 3-phosphate (lysophosphatidic acid or LPA). Third, the enzyme 1-acyl-sn-glycerol-3-phosphate acyltransferase converts LPA into phosphatidic acid (PA or 1,2-diacyl-sn-glycerol 3-phosphate) by esterifying an acyl-group to the sn-2 position of the glycerol backbone. PA is then transferred to the inner mitochondrial membrane to continue cardiolipin synthesis. Fourth, magnesium-dependent phosphatidate cytidylyltransferase catalyzes the conversion of PA into CDP-diacylglycerol. Fifth, CDP-diacylglycerol--glycerol-3-phosphate 3-phosphatidyltransferase synthesizes phosphatidylglycerophosphate (PGP). Sixth, phosphatidylglycerophosphatase and protein-tyrosine phosphatase dephosphorylates PGP to form phosphatidylglycerol (PG). Last, cardiolipin synthase catalyzes the synthesis of cardiolipin by transferring a phosphatidyl group from a second CDP-diacylglycerol to PG. It requires a divalent metal cation cofactor.

Proteins
Glycerol-3-phosphate dehydrogenase [NAD(+)], cytoplasmic (GPD1, P21695); 1-Acyl-sn-glycerol-3-phosphate acyltransferase epsilon (AGPAT5, Q9NUQ2); Phosphatidate cytidylyltransferase 2 (CDS2, O95674); CDP-diacylglycerol--glycerol-3-phosphate 3-phosphatidyltransferase, mitochondrial (PGS1, Q32NB8); Phosphatidylglycerophosphatase and protein-tyrosine phosphatase 1 (PTPMT1, Q8WUK0); Cardiolipin synthase (CRLS1, Q9UJA2); Glycerol-3-phosphate acyltransferase

Genes in the diagram
GPAM

Metabolites
CDP-DG(24:0/24:0); Coenzyme A; Cytidine monophosphate; Cytidine triphosphate; Decanoyl-CoA; Dihydroxyacetone phosphate; Glycerol 3-phosphate; Hydrogen Ion; LysoPA(10:0/0:0); NAD; NADH; Nonadecanoyl-CoA; PA(10:0/19:0); PG(16:0/16:0); Phosphate; Pyrophosphate; Water

Reactions among these elements
1. Dihydroxyacetone phosphate + NADH => Glycerol 3-phosphate + NAD; enzyme: Glycerol-3-phosphate dehydrogenase [NAD(+)], cytoplasmic (GPD1)
2. Decanoyl-CoA + Glycerol 3-phosphate => Coenzyme A + LysoPA(10:0/0:0); enzyme: Glycerol-3-phosphate acyltransferase (GPAM), glycerol-3-phosphate acyltransferase
3. LysoPA(10:0/0:0) + Nonadecanoyl-CoA => Coenzyme A + PA(10:0/19:0); enzyme: 1-Acyl-sn-glycerol-3-phosphate acyltransferase epsilon

References
PMID 16678169, PMID 21173190, PMID 22409430, PMID 16460752, PMID 24549054, PMID 7772607, PMID 14702039, PMID 17974005